A KEGG organism pathway
Organism: Synechococcus sp. CBW1107 (Prokaryotes > Bacteria > Cyanobacteriota > Synechococcus)
Derived from the reference map by orthology, which does not show that the pathway is active here.
Only part of this genome's gene assignments is listed here.

[Reactions]
Ubiquinone + NADH + H+ => Ubiquinol + NAD+. Ubiquinone + NADH + H+ + 4 H+ <=> Ubiquinol + NAD+ + 4 H+ (R11945, EC 7.1.1.2). Catalysed by NAD(P)H-quinone oxidoreductase subunit 1: nuoH (I1E95_05610).

[Other genes on the map]
atpE (I1E95_12250): F-type H+-transporting ATPase subunit c [K02110]
atpD (I1E95_12390): F-type H+/Na+-transporting ATPase subunit beta [K02112; EC 7.1.2.2, 7.2.2.1]
I1E95_01945: V-type ATP synthase subunit D [K02120]

This pathway is Oxidative phosphorylation - Synechococcus sp. CBW1107.
KEGG pathway sycb00190
Class: Metabolism > Energy metabolism

[Modules complete in this genome]
NAD(P)H:quinone oxidoreductase, chloroplasts and cyanobacteria (M00145)
F-type ATPase, prokaryotes and chloroplasts (M00157)
